EMBL GEMs Halomonas campaniensis LS21: Cell Envelope Biosynthesis
Organism: Halomonas campaniensis LS21
130 reactions and 55 genes.
The model file names no subsystems; reactions are grouped by the subsystem or pathway that their identifiers have in BiGG, VMH, KEGG or MetaCyc, so a group may be only a fragment of its pathway.

1. 3-oxoacyl-[acyl-carrier-protein] reductase (n-C4:0) (3OAR40), EC 1.1.1.100
   Acetoacetyl-ACP + H+ + NADPH <=> (3R)-3-Hydroxyacyl-[acyl-carrier protein] + NADP+  (cytosol)
   Genes: WP_038480937.1 or WP_038484790.1 or WP_038485281.1

2. 3-hydroxyacyl-[acyl-carrier-protein] dehydratase (n-C4:0) (3HAD40), EC 4.2.1.58
   (3R)-3-Hydroxyacyl-[acyl-carrier protein] => But-2-enoyl-[acyl-carrier protein] + H2O  (cytosol)
   Genes: WP_038480285.1 or WP_038481200.1

3. Enoyl-[acyl-carrier-protein] reductase (NADH) (n-C4:0) (EAR40x), EC 2.3.1.-
   But-2-enoyl-[acyl-carrier protein] + H+ + NADH => Butyryl-ACP (n-C4:0ACP) + NAD+  (cytosol)
   Genes: WP_038484812.1

4. 3-oxoacyl-[acyl-carrier-protein] synthase (n-C6:0) (3OAS60), EC 2.3.1.86
   Butyryl-ACP (n-C4:0ACP) + H+ + Malonyl-[acyl-carrier protein] => 3-Oxohexanoyl-[acyl-carrier protein] + Acyl carrier protein + CO2  (cytosol)
   Genes: WP_038480282.1 or WP_038485274.1

5. 3-oxoacyl-[acyl-carrier-protein] reductase (n-C6:0) (3OAR60), EC 2.3.1.86
   3-Oxohexanoyl-[acyl-carrier protein] + H+ + NADPH <=> (R)-3-Hydroxyhexanoyl-[acyl-carrier protein] + NADP+  (cytosol)
   Genes: WP_038480937.1 or WP_038484790.1 or WP_038485281.1

6. 3-hydroxyacyl-[acyl-carrier-protein] dehydratase (n-C6:0) (3HAD60), EC 4.2.1.59
   (R)-3-Hydroxyhexanoyl-[acyl-carrier protein] => H2O + Trans-Hex-2-enoyl-[acyl-carrier protein]  (cytosol)
   Genes: WP_038480285.1 or WP_038481200.1

7. Enoyl-[acyl-carrier-protein] reductase (NADH) (n-C6:0) (EAR60x), EC 2.3.1.-
   H+ + NADH + Trans-Hex-2-enoyl-[acyl-carrier protein] => Hexanoyl-ACP (n-C6:0ACP) + NAD+  (cytosol)
   Genes: WP_038484812.1

8. 3-oxoacyl-[acyl-carrier-protein] synthase (n-C8:0) (3OAS80), EC 2.3.1.86
   H+ + Hexanoyl-ACP (n-C6:0ACP) + Malonyl-[acyl-carrier protein] => 3-Oxooctanoyl-[acyl-carrier protein] + Acyl carrier protein + CO2  (cytosol)
   Genes: WP_038480282.1 or WP_038485274.1

9. 3-oxoacyl-[acyl-carrier-protein] reductase (n-C8:0) (3OAR80), EC 2.3.1.86
   3-Oxooctanoyl-[acyl-carrier protein] + H+ + NADPH <=> (R)-3-Hydroxyoctanoyl-[acyl-carrier protein] + NADP+  (cytosol)
   Genes: WP_038480937.1 or WP_038484790.1 or WP_038485281.1

10. 3-hydroxyacyl-[acyl-carrier-protein] dehydratase (n-C8:0) (3HAD80), EC 4.2.1.59
   (R)-3-Hydroxyoctanoyl-[acyl-carrier protein] => H2O + Trans-Oct-2-enoyl-[acyl-carrier protein]  (cytosol)
   Genes: WP_038480285.1 or WP_038481200.1

11. Enoyl-[acyl-carrier-protein] reductase (NADH) (n-C8:0) (EAR80x), EC 2.3.1.-
   H+ + NADH + Trans-Oct-2-enoyl-[acyl-carrier protein] => NAD+ + Octanoyl-ACP (n-C8:0ACP)  (cytosol)
   Genes: WP_038484812.1

12. 3-oxoacyl-[acyl-carrier-protein] synthase (n-C10:0) (3OAS100), EC 2.3.1.86
   H+ + Malonyl-[acyl-carrier protein] + Octanoyl-ACP (n-C8:0ACP) => 3-Oxodecanoyl-[acyl-carrier protein] + Acyl carrier protein + CO2  (cytosol)
   Genes: WP_038480282.1 or WP_038485274.1

13. 3-oxoacyl-[acyl-carrier-protein] reductase (n-C10:0) (3OAR100), EC 2.3.1.86
   3-Oxodecanoyl-[acyl-carrier protein] + H+ + NADPH <=> (R)-3-Hydroxydecanoyl-[acyl-carrier protein] + NADP+  (cytosol)
   Genes: WP_038480937.1 or WP_038484790.1 or WP_038485281.1

14. 3-hydroxyacyl-[acyl-carrier-protein] dehydratase (n-C10:0) (3HAD100), EC 4.2.1.59
   (R)-3-Hydroxydecanoyl-[acyl-carrier protein] => H2O + Trans-Dec-2-enoyl-[acyl-carrier protein]  (cytosol)
   Genes: WP_038480285.1 or WP_038481200.1

15. Enoyl-[acyl-carrier-protein] reductase (NADH) (n-C10:0) (EAR100x), EC 2.3.1.-
   H+ + NADH + Trans-Dec-2-enoyl-[acyl-carrier protein] => Decanoyl-ACP (n-C10:0ACP) + NAD+  (cytosol)
   Genes: WP_038484812.1

16. 3-oxoacyl-[acyl-carrier-protein] synthase (n-C12:0) (3OAS120), EC 2.3.1.86
   Decanoyl-ACP (n-C10:0ACP) + H+ + Malonyl-[acyl-carrier protein] => 3-Oxododecanoyl-[acyl-carrier protein] + Acyl carrier protein + CO2  (cytosol)
   Genes: WP_038480282.1 or WP_038485274.1

17. 3-oxoacyl-[acyl-carrier-protein] reductase (n-C12:0) (3OAR120), EC 2.3.1.86
   3-Oxododecanoyl-[acyl-carrier protein] + H+ + NADPH <=> (R)-3-Hydroxydodecanoyl-[acyl-carrier protein] + NADP+  (cytosol)
   Genes: WP_038480937.1 or WP_038484790.1 or WP_038485281.1

18. 3-hydroxyacyl-[acyl-carrier-protein] dehydratase (n-C12:0) (3HAD120), EC 4.2.1.59
   (R)-3-Hydroxydodecanoyl-[acyl-carrier protein] => H2O + Trans-Dodec-2-enoyl-[acyl-carrier protein]  (cytosol)
   Genes: WP_038480285.1 or WP_038481200.1

19. Enoyl-[acyl-carrier-protein] reductase (NADH) (n-C12:0) (EAR120x), EC 2.3.1.-
   H+ + NADH + Trans-Dodec-2-enoyl-[acyl-carrier protein] => Dodecanoyl-ACP (n-C12:0ACP) + NAD+  (cytosol)
   Genes: WP_038484812.1

20. 3-oxoacyl-[acyl-carrier-protein] synthase (n-C14:0) (3OAS140), EC 2.3.1.86
   Dodecanoyl-ACP (n-C12:0ACP) + H+ + Malonyl-[acyl-carrier protein] => 3-Oxotetradecanoyl-[acyl-carrier protein] + Acyl carrier protein + CO2  (cytosol)
   Genes: WP_038480282.1 or WP_038485274.1

21. 3-oxoacyl-[acyl-carrier-protein] reductase (n-C14:0) (3OAR140), EC 2.3.1.86
   3-Oxotetradecanoyl-[acyl-carrier protein] + H+ + NADPH <=> (R)-3-Hydroxytetradecanoyl-[acyl-carrier protein] + NADP+  (cytosol)
   Genes: WP_038480937.1 or WP_038484790.1 or WP_038485281.1

22. 3-hydroxyacyl-[acyl-carrier-protein] dehydratase (n-C14:0) (3HAD140), EC 4.2.1.59
   (R)-3-Hydroxytetradecanoyl-[acyl-carrier protein] => H2O + Trans-Tetradec-2-enoyl-[acyl-carrier protein]  (cytosol)
   Genes: WP_038480285.1 or WP_038481200.1

23. Enoyl-[acyl-carrier-protein] reductase (NADH) (n-C14:0) (EAR140x), EC 2.3.1.-
   H+ + NADH + Trans-Tetradec-2-enoyl-[acyl-carrier protein] => Myristoyl-ACP (n-C14:0ACP) + NAD+  (cytosol)
   Genes: WP_038484812.1

24. 3-oxoacyl-[acyl-carrier-protein] synthase (n-C16:0) (3OAS160), EC 2.3.1.86
   H+ + Malonyl-[acyl-carrier protein] + Myristoyl-ACP (n-C14:0ACP) => 3-Oxohexadecanoyl-[acyl-carrier protein] + Acyl carrier protein + CO2  (cytosol)
   Genes: WP_038480282.1 or WP_038485274.1

25. 3-oxoacyl-[acyl-carrier-protein] reductase (n-C16:0) (3OAR160), EC 2.3.1.86
   3-Oxohexadecanoyl-[acyl-carrier protein] + H+ + NADPH <=> R-3-hydroxypalmitoyl-[acyl-carrier protein] + NADP+  (cytosol)
   Genes: WP_038480937.1 or WP_038484790.1 or WP_038485281.1

26. 3-hydroxyacyl-[acyl-carrier-protein] dehydratase (n-C16:0) (3HAD160), EC 4.2.1.59
   R-3-hydroxypalmitoyl-[acyl-carrier protein] => H2O + Trans-Hexadec-2-enoyl-[acyl-carrier protein]  (cytosol)
   Genes: WP_038480285.1 or WP_038481200.1

27. Enoyl-[acyl-carrier-protein] reductase (NADH) (n-C16:0) (EAR160x), EC 1.3.1.9
   H+ + NADH + Trans-Hexadec-2-enoyl-[acyl-carrier protein] => NAD+ + Palmitoyl-ACP (n-C16:0ACP)  (cytosol)
   Genes: WP_038484812.1

28. 3-oxoacyl-[acyl-carrier-protein] synthase (n-C18:0) (3OAS180), EC 2.3.1.41
   H+ + Malonyl-[acyl-carrier protein] + Palmitoyl-ACP (n-C16:0ACP) => 3-Oxooctadecanoyl-[acyl-carrier protein] + Acyl carrier protein + CO2  (cytosol)
   Genes: WP_038480282.1 or WP_038485274.1

29. 3-oxoacyl-[acyl-carrier-protein] reductase (n-C18:0) (3OAR180), EC 1.1.1.100
   3-Oxooctadecanoyl-[acyl-carrier protein] + H+ + NADPH <=> (R)-3-Hydroxyoctadecanoyl-[acyl-carrier protein] + NADP+  (cytosol)
   Genes: WP_038480937.1 or WP_038484790.1 or WP_038485281.1

30. 3-hydroxyacyl-[acyl-carrier-protein] dehydratase (n-C18:0) (3HAD180), EC 4.2.1.61
   (R)-3-Hydroxyoctadecanoyl-[acyl-carrier protein] => H2O + Trans-octadec-2-enoyl-[acyl-carrier protein]  (cytosol)
   Genes: WP_038480285.1 or WP_038481200.1

31. Enoyl-[acyl-carrier-protein] reductase (NADH) (n-C18:0) (EAR180x), EC 1.3.1.9
   H+ + NADH + Trans-octadec-2-enoyl-[acyl-carrier protein] => NAD+ + Octadecanoyl-ACP (n-C18:0ACP)  (cytosol)
   Genes: WP_038484812.1

32. Enoyl-[acyl-carrier-protein] reductase (NADPH) (n-C18:0) (EAR180y), EC 1.3.1.10
   H+ + NADPH + Trans-octadec-2-enoyl-[acyl-carrier protein] => NADP+ + Octadecanoyl-ACP (n-C18:0ACP)  (cytosol)
   Genes: WP_038484812.1

33. Acyl-[acyl-carrier-protein] synthetase (n-C14:0) (AACPS1), EC 6.2.1.20
   Acyl carrier protein + ATP + Tetradecanoate (n-C14:0) => AMP + Myristoyl-ACP (n-C14:0ACP) + Diphosphate  (cytosol)
   Genes: WP_038481876.1

34. Acyl-[acyl-carrier-protein] synthetase  (n-C14:1) (AACPS2), EC 6.2.1.20
   Acyl carrier protein + ATP + Tetradecenoate (n-C14:1) => AMP + Diphosphate + Cis-tetradec-7-enoyl-[acyl-carrier protein] (n-C14:1)  (cytosol)
   Genes: WP_038481876.1

35. 3-oxoacyl-[acyl-carrier-protein] synthase (n-C16:1) (3OAS161), EC 2.3.1.41
   H+ + Malonyl-[acyl-carrier protein] + Cis-tetradec-7-enoyl-[acyl-carrier protein] (n-C14:1) => 3-oxo-cis-palm-9-eoyl-[acyl-carrier protein] + Acyl carrier protein + CO2  (cytosol)
   Genes: WP_038480282.1

36. 3-oxoacyl-[acyl-carrier-protein] reductase (n-C16:1) (3OAR161), EC 1.1.1.100
   3-oxo-cis-palm-9-eoyl-[acyl-carrier protein] + H+ + NADPH => (R)-3-hydroxy-cis-palm-9-eoyl-[acyl-carrier protein] + NADP+  (cytosol)
   Genes: WP_038480937.1 or WP_038484790.1 or WP_038485281.1

37. 3-hydroxyacyl-[acyl-carrier-protein] dehydratase (n-C16:1) (3HAD161), EC 4.2.1.61
   (R)-3-hydroxy-cis-palm-9-eoyl-[acyl-carrier protein] => H2O + Trans-3-cis-9-palmitoleoyl-[acyl-carrier protein]  (cytosol)
   Genes: WP_038480285.1 or WP_038481200.1

38. Enoyl-[acyl-carrier-protein] reductase (NADH) (n-C16:1) (EAR161x), EC 1.3.1.9
   H+ + NADH + Trans-3-cis-9-palmitoleoyl-[acyl-carrier protein] => Cis-hexadec-9-enoyl-[acyl-carrier protein] (n-C16:1) + NAD+  (cytosol)
   Genes: WP_038484812.1

39. 3-oxoacyl-[acyl-carrier-protein] synthase (n-C18:1) (3OAS181), EC 2.3.1.179
   H+ + Cis-hexadec-9-enoyl-[acyl-carrier protein] (n-C16:1) + Malonyl-[acyl-carrier protein] => 3-oxo-cis-vacc-11-enoyl-[acyl-carrier protein] + Acyl carrier protein + CO2  (cytosol)
   Genes: WP_038480282.1 or WP_038485274.1

40. 3-oxoacyl-[acyl-carrier-protein] reductase (n-C18:1) (3OAR181), EC 1.1.1.100
   3-oxo-cis-vacc-11-enoyl-[acyl-carrier protein] + H+ + NADPH => (R)-3-hydroxy-cis-vacc-11-enoyl-[acyl-carrier protein] + NADP+  (cytosol)
   Genes: WP_038480937.1 or WP_038484790.1 or WP_038485281.1

41. 3-hydroxyacyl-[acyl-carrier-protein] dehydratase (n-C18:1) (3HAD181), EC 4.2.1.61
   (R)-3-hydroxy-cis-vacc-11-enoyl-[acyl-carrier protein] => H2O + Trans-3-cis-11-vacceoyl-[acyl-carrier protein]  (cytosol)
   Genes: WP_038480285.1 or WP_038481200.1

42. Enoyl-[acyl-carrier-protein] reductase (NADH) (n-C18:1) (EAR181x), EC 1.3.1.9
   H+ + NADH + Trans-3-cis-11-vacceoyl-[acyl-carrier protein] => NAD+ + Cis-octadec-11-enoyl-[acyl-carrier protein] (n-C18:1)  (cytosol)
   Genes: WP_038484812.1

43. Enoyl-[acyl-carrier-protein] reductase (NADPH) (n-C18:1) (EAR181y), EC 1.3.1.10
   H+ + NADPH + Trans-3-cis-11-vacceoyl-[acyl-carrier protein] => NADP+ + Cis-octadec-11-enoyl-[acyl-carrier protein] (n-C18:1)  (cytosol)
   Genes: WP_038484812.1

44. Acyl-[acyl-carrier-protein] synthetase  (n-C16:0) (AACPS3), EC 6.2.1.20
   Acyl carrier protein + ATP + Hexadecanoate (n-C16:0) => AMP + Palmitoyl-ACP (n-C16:0ACP) + Diphosphate  (cytosol)
   Genes: WP_038481876.1

45. Acyl-[acyl-carrier-protein] synthetase  (n-C16:1) (AACPS4)
   Acyl carrier protein + ATP + Hexadecenoate (n-C16:1) => AMP + Cis-hexadec-9-enoyl-[acyl-carrier protein] (n-C16:1) + Diphosphate  (cytosol)
   Genes: WP_038481876.1

46. Acyl-[acyl-carrier-protein] synthetase  (n-C18:1) (AACPS5)
   Acyl carrier protein + ATP + Octadecenoate (n-C18:1) => AMP + Cis-octadec-11-enoyl-[acyl-carrier protein] (n-C18:1) + Diphosphate  (cytosol)
   Genes: WP_038481876.1

47. Acyl-[acyl-carrier-protein] synthetase  (n-C18:0) (AACPS6), EC 6.2.1.20
   Acyl carrier protein + ATP + Octadecanoate (n-C18:0) => AMP + Octadecanoyl-ACP (n-C18:0ACP) + Diphosphate  (cytosol)
   Genes: WP_038481876.1

48. Acyl-[acyl-carrier-protein] synthetase  (n-C12:0) (AACPS7), EC 6.2.1.
   Acyl carrier protein + ATP + Dodecanoate (n-C12:0) => AMP + Dodecanoyl-ACP (n-C12:0ACP) + Diphosphate  (cytosol)
   Genes: WP_038481876.1

49. Acyl-[acyl-carrier-protein] synthetase  (n-C10:0) (AACPS8), EC 6.2.1.20
   Acyl carrier protein + ATP + Decanoate (n-C10:0) => AMP + Decanoyl-ACP (n-C10:0ACP) + Diphosphate  (cytosol)
   Genes: WP_038481876.1

50. Acyl-[acyl-carrier-protein] synthetase  (n-C8:0) (AACPS9), EC 6.2.1.
   Acyl carrier protein + ATP + Octanoate (n-C8:0) => AMP + Octanoyl-ACP (n-C8:0ACP) + Diphosphate  (cytosol)
   Genes: WP_038481876.1

51. Enoyl-[acyl-carrier-protein] reductase (NADPH) (n-C16:1) (EAR161y), EC 1.3.1.10
   H+ + NADPH + Trans-3-cis-9-palmitoleoyl-[acyl-carrier protein] => Cis-hexadec-9-enoyl-[acyl-carrier protein] (n-C16:1) + NADP+  (cytosol)
   Genes: WP_038484812.1

52. Enoyl-[acyl-carrier-protein] reductase (NADPH) (n-C16:0) (EAR160y), EC 1.3.1.10
   H+ + NADPH + Trans-Hexadec-2-enoyl-[acyl-carrier protein] => NADP+ + Palmitoyl-ACP (n-C16:0ACP)  (cytosol)
   Genes: WP_038484812.1

53. Enoyl-[acyl-carrier-protein] reductase (NADPH) (n-C14:0) (EAR140y), EC 2.3.1.86
   H+ + NADPH + Trans-Tetradec-2-enoyl-[acyl-carrier protein] => Myristoyl-ACP (n-C14:0ACP) + NADP+  (cytosol)
   Genes: WP_038484812.1

54. Enoyl-[acyl-carrier-protein] reductase (NADPH) (n-C12:0) (EAR120y), EC 2.3.1.86
   H+ + NADPH + Trans-Dodec-2-enoyl-[acyl-carrier protein] => Dodecanoyl-ACP (n-C12:0ACP) + NADP+  (cytosol)
   Genes: WP_038484812.1

55. Enoyl-[acyl-carrier-protein] reductase (NADPH) (n-C10:0) (EAR100y), EC 2.3.1.86
   H+ + NADPH + Trans-Dec-2-enoyl-[acyl-carrier protein] => Decanoyl-ACP (n-C10:0ACP) + NADP+  (cytosol)
   Genes: WP_038484812.1

56. Trans-2-decenoyl-ACP isomerase (T2DECAI)
   Trans-Dec-2-enoyl-[acyl-carrier protein] <=> Cis-dec-3-enoyl-[acyl-carrier protein] (n-C10:1)  (cytosol)
   Genes: WP_038480285.1

57. 3-oxoacyl-[acyl-carrier-protein] synthase (n-C12:1) (3OAS121), EC 2.3.1.41
   Cis-dec-3-enoyl-[acyl-carrier protein] (n-C10:1) + H+ + Malonyl-[acyl-carrier protein] => 3-oxo-cis-dodec-5-enoyl-[acyl-carrier protein] + Acyl carrier protein + CO2  (cytosol)
   Genes: WP_038480282.1

58. 3-oxoacyl-[acyl-carrier-protein] reductase (n-C12:1) (3OAR121), EC 1.1.1.100
   3-oxo-cis-dodec-5-enoyl-[acyl-carrier protein] + H+ + NADPH => (R)-3-hydroxy-cis-dodec-5-enoyl-[acyl-carrier protein] + NADP+  (cytosol)
   Genes: WP_038480937.1 or WP_038484790.1 or WP_038485281.1

59. 3-hydroxyacyl-[acyl-carrier-protein] dehydratase (n-C12:1) (3HAD121), EC 4.2.1.61
   (R)-3-hydroxy-cis-dodec-5-enoyl-[acyl-carrier protein] => H2O + Trans-3-cis-5-dodecenoyl-[acyl-carrier protein]  (cytosol)
   Genes: WP_038480285.1 or WP_038481200.1

60. Enoyl-[acyl-carrier-protein] reductase (NADH) (n-C12:1) (EAR121x), EC 1.3.1.9
   H+ + NADH + Trans-3-cis-5-dodecenoyl-[acyl-carrier protein] => Cis-dodec-5-enoyl-[acyl-carrier protein] (n-C12:1) + NAD+  (cytosol)
   Genes: WP_038484812.1

61. 3-oxoacyl-[acyl-carrier-protein] synthase (n-C14:1) (3OAS141), EC 2.3.1.41
   Cis-dodec-5-enoyl-[acyl-carrier protein] (n-C12:1) + H+ + Malonyl-[acyl-carrier protein] => 3-oxo-cis-myristol-7-eoyl-[acyl-carrier protein] + Acyl carrier protein + CO2  (cytosol)
   Genes: WP_038480282.1

62. 3-oxoacyl-[acyl-carrier-protein] reductase (n-C14:1) (3OAR141), EC 1.1.1.100
   3-oxo-cis-myristol-7-eoyl-[acyl-carrier protein] + H+ + NADPH => (R)-3-hydroxy-cis-myristol-7-eoyl-[acyl-carrier protein] + NADP+  (cytosol)
   Genes: WP_038480937.1 or WP_038484790.1 or WP_038485281.1

63. 3-hydroxyacyl-[acyl-carrier-protein] dehydratase (n-C14:1) (3HAD141), EC 4.2.1.61
   (R)-3-hydroxy-cis-myristol-7-eoyl-[acyl-carrier protein] => H2O + Trans-3-cis-7-myristoleoyl-[acyl-carrier protein]  (cytosol)
   Genes: WP_038480285.1 or WP_038481200.1

64. Enoyl-[acyl-carrier-protein] reductase (NADH) (n-C14:1) (EAR141x), EC 1.3.1.9
   H+ + NADH + Trans-3-cis-7-myristoleoyl-[acyl-carrier protein] => NAD+ + Cis-tetradec-7-enoyl-[acyl-carrier protein] (n-C14:1)  (cytosol)
   Genes: WP_038484812.1

65. Enoyl-[acyl-carrier-protein] reductase (NADPH) (n-C14:1) (EAR141y), EC 1.3.1.10
   H+ + NADPH + Trans-3-cis-7-myristoleoyl-[acyl-carrier protein] => NADP+ + Cis-tetradec-7-enoyl-[acyl-carrier protein] (n-C14:1)  (cytosol)
   Genes: WP_038484812.1

66. Enoyl-[acyl-carrier-protein] reductase (NADPH) (n-C12:1) (EAR121y), EC 1.3.1.10
   H+ + NADPH + Trans-3-cis-5-dodecenoyl-[acyl-carrier protein] => Cis-dodec-5-enoyl-[acyl-carrier protein] (n-C12:1) + NADP+  (cytosol)
   Genes: WP_038484812.1

67. Enoyl-[acyl-carrier-protein] reductase (NADPH) (n-C8:0) (EAR80y), EC 2.3.1.86
   H+ + NADPH + Trans-Oct-2-enoyl-[acyl-carrier protein] => NADP+ + Octanoyl-ACP (n-C8:0ACP)  (cytosol)
   Genes: WP_038484812.1

68. Enoyl-[acyl-carrier-protein] reductase (NADPH) (n-C6:0) (EAR60y), EC 2.3.1.86
   H+ + NADPH + Trans-Hex-2-enoyl-[acyl-carrier protein] => Hexanoyl-ACP (n-C6:0ACP) + NADP+  (cytosol)
   Genes: WP_038484812.1

69. Enoyl-[acyl-carrier-protein] reductase (NADPH) (n-C4:0) (EAR40y), EC 2.3.1.86
   But-2-enoyl-[acyl-carrier protein] + H+ + NADPH => Butyryl-ACP (n-C4:0ACP) + NADP+  (cytosol)
   Genes: WP_038484812.1

70. D-alanine-D-alanine ligase (reversible) (ALAALAr), EC 6.3.2.4
   2 D-Alanine + ATP <=> ADP + D-Alanyl-D-alanine + H+ + Phosphate  (cytosol)
   Genes: WP_038485397.1

71. UDP-N-acetylmuramoyl-L-alanyl-D-glutamyl-meso-2,6-diaminopimeloyl-D-alanyl-D-alanine synthetase (UGMDDS), EC 6.3.2.10
   D-Alanyl-D-alanine + ATP + UDP-N-acetylmuramoyl-L-alanyl-D-gamma-glutamyl-meso-2,6-diaminopimelate => ADP + H+ + Phosphate + UDP-N-acetylmuramoyl-L-alanyl-D-glutamyl-meso-2,6-diaminopimeloyl-D-alanyl-D-alanine  (cytosol)
   Genes: WP_038476869.1 or WP_038485412.1

72. Phospho-N-acetylmuramoyl-pentapeptide-transferase (meso-2,6-diaminopimelate) (PAPPT3), EC 2.7.8.13
   Undecaprenyl phosphate + UDP-N-acetylmuramoyl-L-alanyl-D-glutamyl-meso-2,6-diaminopimeloyl-D-alanyl-D-alanine => Undecaprenyl-diphospho-N-acetylmuramoyl-L-alanyl-D-glutamyl-meso-2,6-diaminopimeloyl-D-alanyl-D-alanine + UMP  (cytosol)
   Genes: WP_038485409.1

73. UDP-N-acetylglucosamine-N-acetylmuramyl-(pentapeptide)pyrophosphoryl-undecaprenol N-acetylglucosamine transferase (UAGPT3), EC 2.4.1.227
   UDP-N-acetyl-D-glucosamine + Undecaprenyl-diphospho-N-acetylmuramoyl-L-alanyl-D-glutamyl-meso-2,6-diaminopimeloyl-D-alanyl-D-alanine => H+ + Undecaprenyl-diphospho-N-acetylmuramoyl-(N-acetylglucosamine)-L-ala-D-glu-meso-2,6-diaminopimeloyl-D-ala-D-ala + UDP  (cytosol)
   Genes: WP_084183740.1

74. Ethanolamine ammonia-lyase (ETHAAL), EC 4.3.1.7
   Ethanolamine => Acetaldehyde + Ammonium  (cytosol)
   Genes: WP_038481347.1 and WP_038481350.1

75. Fatty-acid-CoA ligase (decanoate transport via vectoral Co-A coupling) (FACOAL100t2pp)
   ATP [cytosol] + CoA [cytosol] + Decanoate (n-C10:0) [periplasm] + H+ [periplasm] => AMP [cytosol] + Decanoyl-CoA (n-C10:0CoA) [cytosol] + H+ [cytosol] + Diphosphate [cytosol]
   Genes: WP_038482926.1 or WP_038482985.1 or WP_038483021.1 or WP_038483032.1 or WP_038485140.1

76. Fatty-acid-CoA thioesterase (decanoate) (FACOAE100), EC 3.1.2.2
   Decanoyl-CoA (n-C10:0CoA) + H2O => CoA + Decanoate (n-C10:0) + H+  (cytosol)
   Genes: WP_038478082.1

77. Fatty-acid-CoA ligase (dodecanoate transport via vectoral Co-A coupling) (FACOAL120t2pp)
   ATP [cytosol] + CoA [cytosol] + Dodecanoate (n-C12:0) [periplasm] + H+ [periplasm] => AMP [cytosol] + Dodecanoyl-CoA (n-C12:0CoA) [cytosol] + H+ [cytosol] + Diphosphate [cytosol]
   Genes: WP_038482926.1 or WP_038482985.1 or WP_038483021.1 or WP_038483032.1 or WP_038485140.1

78. Fatty-acid-CoA thioesterase (dodecanoate) (FACOAE120), EC 3.1.2.2
   Dodecanoyl-CoA (n-C12:0CoA) + H2O => CoA + Dodecanoate (n-C12:0) + H+  (cytosol)
   Genes: WP_038478082.1

79. Fatty-acid-CoA ligase (tetradecanoate transport via vectoral Co-A coupling) (FACOAL140t2pp)
   ATP [cytosol] + CoA [cytosol] + H+ [periplasm] + Tetradecanoate (n-C14:0) [periplasm] => AMP [cytosol] + H+ [cytosol] + Diphosphate [cytosol] + Tetradecanoyl-CoA (n-C14:0CoA) [cytosol]
   Genes: WP_038482926.1 or WP_038482985.1 or WP_038483021.1 or WP_038483032.1 or WP_038485140.1

80. Fatty-acid-CoA thioesterase (tetradecanoate) (FACOAE140), EC 3.1.2.2
   H2O + Tetradecanoyl-CoA (n-C14:0CoA) => CoA + H+ + Tetradecanoate (n-C14:0)  (cytosol)
   Genes: WP_038478082.1 or WP_038478207.1

81. Fatty-acid-CoA ligase (tetradecenoate transport via vectoral Co-A coupling) (FACOAL141t2pp)
   ATP [cytosol] + CoA [cytosol] + H+ [periplasm] + Tetradecenoate (n-C14:1) [periplasm] => AMP [cytosol] + H+ [cytosol] + Diphosphate [cytosol] + Tetradecenoyl-CoA (n-C14:1CoA) [cytosol]
   Genes: WP_038482926.1 or WP_038483021.1 or WP_038483032.1 or WP_038485140.1

82. Fatty-acid-CoA thioesterase (tetradecenoate) (FACOAE141)
   H2O + Tetradecenoyl-CoA (n-C14:1CoA) => CoA + H+ + Tetradecenoate (n-C14:1)  (cytosol)
   Genes: WP_038478082.1

83. Fatty-acid-CoA ligase (hexadecanoate transport via vectoral Co-A coupling) (FACOAL160t2pp)
   ATP [cytosol] + CoA [cytosol] + H+ [periplasm] + Hexadecanoate (n-C16:0) [periplasm] => AMP [cytosol] + H+ [cytosol] + Palmitoyl-CoA (n-C16:0CoA) [cytosol] + Diphosphate [cytosol]
   Genes: WP_038482926.1 or WP_038482985.1 or WP_038483021.1 or WP_038483032.1 or WP_038485140.1

84. Fatty-acid-CoA thioesterase (hexadecanoate) (FACOAE160), EC 3.1.2.22
   H2O + Palmitoyl-CoA (n-C16:0CoA) => CoA + H+ + Hexadecanoate (n-C16:0)  (cytosol)
   Genes: WP_038478082.1 or WP_038478207.1

85. Fatty-acid-CoA ligase (hexadecenoate transport via vectoral Co-A coupling) (FACOAL161t2pp)
   ATP [cytosol] + CoA [cytosol] + H+ [periplasm] + Hexadecenoate (n-C16:1) [periplasm] => AMP [cytosol] + H+ [cytosol] + Hexadecenoyl-CoA (n-C16:1CoA) [cytosol] + Diphosphate [cytosol]
   Genes: WP_038482926.1 or WP_038483021.1 or WP_038483032.1 or WP_038485140.1

86. Fatty-acid-CoA thioesterase (hexadecenoate) (FACOAE161)
   H2O + Hexadecenoyl-CoA (n-C16:1CoA) => CoA + H+ + Hexadecenoate (n-C16:1)  (cytosol)
   Genes: WP_038478082.1 or WP_038478207.1

87. Fatty-acid-CoA ligase (octadecanoate transport via vectoral Co-A coupling) (FACOAL180t2pp)
   ATP [cytosol] + CoA [cytosol] + H+ [periplasm] + Octadecanoate (n-C18:0) [periplasm] => AMP [cytosol] + H+ [cytosol] + Diphosphate [cytosol] + Stearoyl-CoA (n-C18:0CoA) [cytosol]
   Genes: WP_038482926.1 or WP_038483021.1 or WP_038483032.1 or WP_038485140.1

88. Fatty-acid-CoA thioesterase (octadecanoate) (FACOAE180), EC 3.1.2.2
   H2O + Stearoyl-CoA (n-C18:0CoA) => CoA + H+ + Octadecanoate (n-C18:0)  (cytosol)
   Genes: WP_038478082.1

89. Fatty-acid-CoA ligase (octadecenoate transport via vectoral Co-A coupling) (FACOAL181t2pp)
   ATP [cytosol] + CoA [cytosol] + H+ [periplasm] + Octadecenoate (n-C18:1) [periplasm] => AMP [cytosol] + H+ [cytosol] + Octadecenoyl-CoA (n-C18:1CoA) [cytosol] + Diphosphate [cytosol]
   Genes: WP_038482926.1 or WP_038483021.1 or WP_038483032.1 or WP_038485140.1

90. Fatty-acid-CoA thioesterase (octadecenoate) (FACOAE181)
   H2O + Octadecenoyl-CoA (n-C18:1CoA) => CoA + H+ + Octadecenoate (n-C18:1)  (cytosol)
   Genes: WP_038478082.1

91. Fatty-acid-CoA ligase (hexanoate transport via vectoral Co-A coupling) (FACOAL60t2pp)
   ATP [cytosol] + CoA [cytosol] + H+ [periplasm] + Hexanoate (n-C6:0) [periplasm] => AMP [cytosol] + H+ [cytosol] + Hexanoyl-CoA (n-C6:0CoA) [cytosol] + Diphosphate [cytosol]
   Genes: WP_038482926.1 or WP_038482985.1 or WP_038483021.1 or WP_038483032.1 or WP_038485140.1

92. Fatty-acid-CoA thioesterase (hexanoate) (FACOAE60)
   H2O + Hexanoyl-CoA (n-C6:0CoA) => CoA + H+ + Hexanoate (n-C6:0)  (cytosol)
   Genes: WP_038478082.1

93. Fatty-acid-CoA ligase (octanoate transport via vectoral Co-A coupling) (FACOAL80t2pp)
   ATP [cytosol] + CoA [cytosol] + H+ [periplasm] + Octanoate (n-C8:0) [periplasm] => AMP [cytosol] + H+ [cytosol] + Octanoyl-CoA (n-C8:0CoA) [cytosol] + Diphosphate [cytosol]
   Genes: WP_038482926.1 or WP_038482985.1 or WP_038483021.1 or WP_038483032.1 or WP_038485140.1

94. Fatty-acid-CoA thioesterase (octanoate) (FACOAE80)
   H2O + Octanoyl-CoA (n-C8:0CoA) => CoA + H+ + Octanoate (n-C8:0)  (cytosol)
   Genes: WP_038478082.1

95. Glucosamine-1-phosphate N-acetyltransferase (G1PACT), EC 2.3.1.157
   Acetyl-CoA + D-Glucosamine 1-phosphate => N-Acetyl-D-glucosamine 1-phosphate + CoA + H+  (cytosol)
   Genes: WP_038479826.1

96. UDP-N-acetylglucosamine diphosphorylase (UAGDP), EC 2.7.7.23
   N-Acetyl-D-glucosamine 1-phosphate + H+ + UTP => Diphosphate + UDP-N-acetyl-D-glucosamine  (cytosol)
   Genes: WP_038479826.1

97. UDP-N-acetylglucosamine 1-carboxyvinyltransferase (UAGCVT), EC 2.5.1.7
   Phosphoenolpyruvate + UDP-N-acetyl-D-glucosamine => Phosphate + UDP-N-acetyl-3-O-(1-carboxyvinyl)-D-glucosamine  (cytosol)
   Genes: WP_038485478.1

98. UDP-N-acetylenolpyruvoylglucosamine reductase (UAPGR), EC 1.3.1.98
   H+ + NADPH + UDP-N-acetyl-3-O-(1-carboxyvinyl)-D-glucosamine => NADP+ + UDP-N-acetylmuramate  (cytosol)
   Genes: WP_084183798.1

99. UDP-N-acetylmuramoyl-L-alanine synthetase (UAMAS), EC 6.3.2.8
   L-Alanine + ATP + UDP-N-acetylmuramate => ADP + H+ + Phosphate + UDP-N-acetylmuramoyl-L-alanine  (cytosol)
   Genes: WP_099049315.1

100. UDP-N-acetylmuramoyl-L-alanyl-D-glutamate synthetase (UAMAGS), EC 6.3.2.9
   ATP + D-Glutamate + UDP-N-acetylmuramoyl-L-alanine => ADP + H+ + Phosphate + UDP-N-acetylmuramoyl-L-alanyl-D-glutamate  (cytosol)
   Genes: WP_038485406.1

101. UDP-N-acetylmuramoyl-L-alanyl-D-glutamyl-meso-2,6-diaminopimelate synthetase (UAAGDS), EC 6.3.2.13
   Meso-2,6-Diaminoheptanedioate + ATP + UDP-N-acetylmuramoyl-L-alanyl-D-glutamate => ADP + H+ + Phosphate + UDP-N-acetylmuramoyl-L-alanyl-D-gamma-glutamyl-meso-2,6-diaminopimelate  (cytosol)
   Genes: WP_038485415.1

102. Alpha-D-glucose cytidylyltransferase (G1PCTYT), EC 2.7.7.33
   CTP + D-Glucose 1-phosphate + H+ <=> Diphosphate + CDP-glucose  (cytosol)
   Genes: WP_038481664.1

103. CDP glucose 4 6 dehydratase (CDPGLC46DH), EC 4.2.1.45
   CDP-glucose => H2O + CDP-4-dehydro-6-deoxy-D-glucose  (cytosol)

104. CDP 4 dehydro 6 deoxyglucose reductase (CDP4D6DGLCRx)
   H+ + NADH + CDP-4-dehydro-6-deoxy-D-glucose => H2O + NAD+ + CDP-4-dehydro-3-6-dideoxy-D-glucose  (cytosol)

105. CDP abequose synthase (CDPABEQS)
   H+ + NADH + CDP-4-dehydro-3-6-dideoxy-D-glucose => NAD+ + CDP-abequose  (cytosol)

106. Abequosyl transferase (UDCPAT)
   CDP-abequose + Undecaprenyl diphosphate galactose-rhamnose-mannose => CDP + H+ + Undecaprenyl diphosphate galactose-rhamnose-mannose-abequose  (cytosol)

107. O-antigen Acetyl-Transferase (OACT)
   Acetyl-CoA + Undecaprenyl diphosphate galactose-rhamnose-mannose-abequose => CoA + Undecaprenyl diphosphate galactose-rhamnose-mannose-abequose-acetyl  (cytosol)

108. Glucose-1-phosphate thymidylyltransferase (G1PTT), EC 2.7.7.24
   DTTP + D-Glucose 1-phosphate + H+ => DTDPglucose + Diphosphate  (cytosol)
   Genes: WP_038478411.1 or WP_038481664.1 or WP_038485957.1

109. DTDPglucose 4,6-dehydratase (TDPGDH), EC 4.2.1.46
   DTDPglucose => DTDP-4-dehydro-6-deoxy-D-glucose + H2O  (cytosol)
   Genes: WP_038480314.1 or WP_038485966.1 or WP_038485969.1 or WP_099049306.1

110. DTDP-4-dehydrorhamnose 3,5-epimerase (TDPDRE), EC 5.1.3.13
   DTDP-4-dehydro-6-deoxy-D-glucose => DTDP-4-dehydro-6-deoxy-L-mannose  (cytosol)
   Genes: WP_038481670.1 or WP_038485954.1

111. DTDP-4-dehydrorhamnose reductase (TDPDRR), EC 1.1.1.133
   DTDP-4-dehydro-6-deoxy-L-mannose + H+ + NADPH => DTDP-L-rhamnose + NADP+  (cytosol)
   Genes: WP_038485960.1

112. Rhamnosyl transferase (UDCPRT)
   DTDP-L-rhamnose + Undecaprenyl diphosphate galactose => DTDP + H+ + Undecaprenyl diphosphate galactose-rhamnose  (cytosol)

113. Mannosyl transferase (UDCPMT)
   GDP-D-mannose + Undecaprenyl diphosphate galactose-rhamnose => GDP + H+ + Undecaprenyl diphosphate galactose-rhamnose-mannose  (cytosol)

114. UTP-glucose-1-phosphate uridylyltransferase (irreversible) (GALUi), EC 2.7.7.9
   D-Glucose 1-phosphate + H+ + UTP => Diphosphate + UDPglucose  (cytosol)
   Genes: WP_038485883.1

115. UDPglucose 6-dehydrogenase (UDPGD), EC 1.1.1.22
   H2O + 2 NAD+ + UDPglucose => 3 H+ + 2 NADH + UDP-D-glucuronate  (cytosol)
   Genes: WP_038484297.1 or WP_038485898.1 or WP_051626483.1

116. Glutamine-fructose-6-phosphate transaminase (GF6PTA), EC 2.6.1.16
   D-Fructose 6-phosphate + L-Glutamine => D-Glucosamine 6-phosphate + L-Glutamate  (cytosol)
   Genes: WP_038485905.1 or WP_099049299.1

117. Phosphoglucosamine mutase (PGAMT), EC 5.4.2.10
   D-Glucosamine 1-phosphate <=> D-Glucosamine 6-phosphate  (cytosol)
   Genes: WP_038480703.1 or WP_038485886.1

118. Glutamate racemase (GLUR), EC 5.1.1.3
   D-Glutamate <=> L-Glutamate  (cytosol)
   Genes: WP_038482557.1

119. Murein D,D-carboxypeptidase (murein5px4p) (periplasm) (MDDCP1ex), EC 3.4.16.4
   H2O + Two disacharide linked murein units, pentapeptide crosslinked tetrapeptide (A2pm->D-ala) (middle of chain) => D-Alanine + Two disacharide linked murein units, tetrapeptide corsslinked tetrapeptide (A2pm->D-ala) (middle of chain)  (extracellular space)
   Genes: WP_038480410.1

120. Murein D,D-carboxypeptidase (murein5px4px4p) (periplasm) (MDDCP2ex), EC 3.4.16.4
   H2O + Three disacharide linked murein units (pentapeptide crosslinked tetrapeptide (A2pm->D-ala) tetrapeptide corsslinked tetrapeptide (A2pm->D-ala)) (middle of chain) => D-Alanine + Three disacharide linked murein units (tetrapeptide crosslinked tetrapeptide (A2pm->D-ala) & tetrapeptide corsslinked tetrapeptide (A2pm->D-ala)) (middle of chain)  (extracellular space)
   Genes: WP_038480410.1

121. Murein D,D-carboxypeptidase (murein5p5p) (periplasm) (MDDCP3ex), EC 3.4.16.4
   H2O + Two linked disacharide pentapeptide murein units (uncrosslinked, middle of chain) => D-Alanine + Two linked disacharide pentapeptide and tetrapeptide murein units (uncrosslinked, middle of chain)  (extracellular space)
   Genes: WP_038480410.1

122. Murein D,D-carboxypeptidase (murein5p4p) (periplasm) (MDDCP4ex), EC 3.4.16.4
   H2O + Two linked disacharide pentapeptide and tetrapeptide murein units (uncrosslinked, middle of chain) => D-Alanine + Two linked disacharide tetrapeptide murein units (uncrosslinked, middle of chain)  (extracellular space)
   Genes: WP_038480410.1

123. Murein D,D-carboxypeptidase (murein5p3p) (periplasm) (MDDCP5ex), EC 3.4.16.4
   H2O + Two linked disacharide pentapeptide and tripeptide murein units (uncrosslinked, middle of chain) => D-Alanine + Two linked disacharide tetrapeptide and tripeptide murein units (uncrosslinked, middle of chain)  (extracellular space)
   Genes: WP_038480410.1

124. Myo-inositol 1-phosphatase (MI1PP), EC 3.1.3.25
   H2O + 1D-myo-Inositol 1-phosphate => Myo-Inositol + Phosphate  (cytosol)
   Genes: WP_038481476.1 or WP_038481933.1 or WP_038484635.1

125. Undecaprenyl-diphosphatase (UDCPDP)
   H2O + Undecaprenyl diphosphate => H+ + Phosphate + Undecaprenyl phosphate  (cytosol)
   Genes: WP_038479832.1

126. Undecaprenol-phosphate galactosephosphotransferase (UDCPGT)
   2 H+ + Undecaprenyl phosphate + UDPgalactose => UMP + Undecaprenyl diphosphate galactose  (cytosol)

127. Undecaprenyl phosphate 4-amino-4-deoxy L-arabinose synthase (UPLA4NT)
   Undecaprenyl phosphate + Uridine 5''-diphospho-{beta}-4-deoxy-4-amino-L-arabinose => Undecaprenyl phosphate-4-amino-4-deoxy-L-arabinose + UDP  (cytosol)

128. Undecaprenyl-diphosphatase (periplasm) (UDCPDPex)
   H2O + Undecaprenyl diphosphate => H+ + Phosphate + Undecaprenyl phosphate  (extracellular space)
   Genes: WP_038479832.1

129. GDP-mannose phyrophosphatase (GDPMNP), EC 3.6.1.21
   GDP-D-mannose + H2O => GMP + 2 H+ + D-Mannose 1-phosphate  (cytosol)

130. Mannose-1-phosphate guanylyltransferase (GDP) (MAN1PT2), EC 2.7.7.22
   GDP + H+ + D-Mannose 1-phosphate => GDP-D-mannose + Phosphate  (cytosol)
   Genes: WP_038477631.1 or WP_038482232.1

Genes: WP_038480285.1, WP_038481200.1, WP_038480937.1, WP_038484790.1, WP_038485281.1, WP_038480282.1, WP_038485274.1, WP_038481876.1, WP_038485397.1, WP_038484812.1, WP_038481347.1, WP_038481350.1, WP_038478082.1, WP_038478207.1, WP_038482926.1, WP_038482985.1, WP_038483021.1, WP_038483032.1, WP_038485140.1, WP_038479826.1, WP_038481664.1, WP_038478411.1, WP_038485957.1, WP_038485883.1, WP_038485905.1, WP_099049299.1, WP_038482557.1, WP_038477631.1, WP_038482232.1, WP_038480410.1, WP_038481476.1, WP_038481933.1, WP_038484635.1, WP_038485409.1, WP_038480703.1, WP_038485886.1, WP_038481670.1, WP_038485954.1, WP_038485960.1, WP_038480314.1, WP_038485966.1, WP_038485969.1, WP_099049306.1, WP_038485415.1, WP_038485478.1, WP_084183740.1, WP_038485406.1, WP_099049315.1, WP_084183798.1, WP_038479832.1, WP_038484297.1, WP_038485898.1, WP_051626483.1, WP_038476869.1, WP_038485412.1